NT5024 (franciscozorrilla/melanie_screen_GEMs): Transport, Outer Membrane
Organism: an organism or community that the file does not name
6 reactions.
The model file names no subsystems; reactions are grouped by the subsystem or pathway that their identifiers have in BiGG, VMH, KEGG or MetaCyc, so a group may be only a fragment of its pathway.

reaction | equation | compartment | EC | gene rule | PMID
3OXOADPt_ex: 3OXOADPt LPAREN ex RPAREN | 3-Oxoadipate [extracellular space] ⇌ 3-Oxoadipate [periplasm] | several | - | - | -
FEENTERtonex: Fe-enterobactin transport via ton system (extracellular) | Fe-enterobactin [extracellular space] + H+ [periplasm] → H+ [cytosol] + Fe-enterobactin [periplasm] | several | - | - | -
HPAtex: 4-hydroxyphenylacetate transport via diffusion (extracellular to periplasm) | 4-Hydroxyphenylacetate [extracellular space] ⇌ 4-Hydroxyphenylacetate [periplasm] | several | - | - | -
N2tex: Nitrogen exchange, diffusion (extra-organism to periplasm) | Nitrogen [extracellular space] ⇌ Nitrogen [periplasm] | several | - | - | -
PHEMEtiex: Protoheme transport irreversible out via diffusion (periplasm to extracellular) | Protoheme [periplasm] → Protoheme [extracellular space] | several | - | - | -
SALCHS4FEtonex: Salmochelin S4 Fe III transport via ton system extracellular | H+ [periplasm] + Salmochelin-S4-Fe-III [extracellular space] → H+ [cytosol] + Salmochelin-S4-Fe-III [periplasm] | several | - | - | -